# Biosynthesis of amino acids - Amycolatopsis mediterranei RB
KEGG pathway amz01230
Organism: Amycolatopsis mediterranei RB (Prokaryotes > Bacteria > Actinomycetota > Amycolatopsis)
Genes are placed on KEGG's reference pathway by orthology. The organism may not use every step.
Class: Pathway map

## Valine/isoleucine biosynthesis, pyruvate => valine / 2-oxobutanoate => isoleucine (module M00019, complete in this genome)
(1) Pyruvate => (S)-2-Acetolactate. (S)-2-Acetolactate + CO2 <=> 2 Pyruvate (R00226, EC 2.2.1.6). Catalysed by acetolactate synthase I/II/III large subunit: ilvB (B737_0335), ilvB (B737_1674), ilvB (B737_2594), ilvB (B737_2987), ilvB (B737_7766); acetolactate synthase I/III small subunit: ilvH (B737_1675).
(2) (S)-2-Acetolactate <=> 3-Hydroxy-3-methyl-2-oxobutanoic acid (R05071, EC 1.1.1.86). Catalysed by ketol-acid reductoisomerase: ilvC (B737_1676).
(3) 3-Hydroxy-3-methyl-2-oxobutanoic acid => (R)-2,3-Dihydroxy-3-methylbutanoate. (R)-2,3-Dihydroxy-3-methylbutanoate + NADP+ <=> 3-Hydroxy-3-methyl-2-oxobutanoic acid + NADPH + H+ (R04440, EC 1.1.1.86). Catalysed by ketol-acid reductoisomerase: ilvC.
Alternative to steps 2-3: (S)-2-Acetolactate => (R)-2,3-Dihydroxy-3-methylbutanoate. (R)-2,3-Dihydroxy-3-methylbutanoate + NADP+ <=> (S)-2-Acetolactate + NADPH + H+ (R04439, EC 1.1.1.86). Catalysed by ketol-acid reductoisomerase: ilvC.
(4) (R)-2,3-Dihydroxy-3-methylbutanoate => 3-Methyl-2-oxobutanoic acid. (R)-2,3-Dihydroxy-3-methylbutanoate <=> 3-Methyl-2-oxobutanoic acid + H2O (R04441, EC 4.2.1.9). Catalysed by dihydroxy-acid dehydratase: ilvD (B737_1672), ilvD (B737_7390).
(5) 3-Methyl-2-oxobutanoic acid <=> L-Valine. L-Valine + 2-Oxoglutarate <=> 3-Methyl-2-oxobutanoic acid + L-Glutamate (R01214, EC 2.6.1.42). Catalysed by branched-chain amino acid aminotransferase: ilvE (B737_2160), ilvE (B737_4696).
(6) New starting compound: 2-Oxobutanoate => (S)-2-Aceto-2-hydroxybutanoate. Pyruvate + 2-Oxobutanoate <=> (S)-2-Aceto-2-hydroxybutanoate + CO2 (R08648, EC 2.2.1.6). Catalysed by acetolactate synthase I/II/III large subunit: ilvB; acetolactate synthase I/III small subunit: ilvH.
(7) (S)-2-Aceto-2-hydroxybutanoate <=> (R)-3-Hydroxy-3-methyl-2-oxopentanoate (R05069, EC 1.1.1.86). Catalysed by ketol-acid reductoisomerase: ilvC.
(8) (R)-3-Hydroxy-3-methyl-2-oxopentanoate => (R)-2,3-Dihydroxy-3-methylpentanoate. (R)-2,3-Dihydroxy-3-methylpentanoate + NADP+ <=> (R)-3-Hydroxy-3-methyl-2-oxopentanoate + NADPH + H+ (R05068, EC 1.1.1.86). Catalysed by ketol-acid reductoisomerase: ilvC.
(9) (R)-2,3-Dihydroxy-3-methylpentanoate => (S)-3-Methyl-2-oxopentanoic acid. (R)-2,3-Dihydroxy-3-methylpentanoate <=> (S)-3-Methyl-2-oxopentanoic acid + H2O (R05070, EC 4.2.1.9). Catalysed by dihydroxy-acid dehydratase: ilvD.
(10) (S)-3-Methyl-2-oxopentanoic acid <=> L-Isoleucine. L-Isoleucine + 2-Oxoglutarate <=> (S)-3-Methyl-2-oxopentanoic acid + L-Glutamate (R02199, EC 2.6.1.42). Catalysed by branched-chain amino acid aminotransferase: ilvE.

## Lysine biosynthesis, succinyl-DAP pathway, aspartate => lysine (module M00016, complete in this genome)
(1) L-Aspartate => 4-Phospho-L-aspartate. ATP + L-Aspartate <=> ADP + 4-Phospho-L-aspartate (R00480, EC 2.7.2.4). Catalysed by aspartate kinase: lysC (B737_8749).
(2) 4-Phospho-L-aspartate => L-Aspartate 4-semialdehyde. L-Aspartate 4-semialdehyde + Orthophosphate + NADP+ <=> 4-Phospho-L-aspartate + NADPH + H+ (R02291, EC 1.2.1.11). Catalysed by aspartate-semialdehyde dehydrogenase: asd (B737_8748).
(3) L-Aspartate 4-semialdehyde => (2S,4S)-4-Hydroxy-2,3,4,5-tetrahydrodipicolinate. L-Aspartate 4-semialdehyde + Pyruvate <=> (2S,4S)-4-Hydroxy-2,3,4,5-tetrahydrodipicolinate + H2O (R10147, EC 4.3.3.7). Catalysed by 4-hydroxy-tetrahydrodipicolinate synthase: dapA (B737_6209), dapA (B737_7318), dapA (B737_8840).
(4) (2S,4S)-4-Hydroxy-2,3,4,5-tetrahydrodipicolinate => 2,3,4,5-Tetrahydrodipicolinate. 2,3,4,5-Tetrahydrodipicolinate + NAD+ + H2O <=> (2S,4S)-4-Hydroxy-2,3,4,5-tetrahydrodipicolinate + NADH + H+ (R04198, EC 1.17.1.8). Catalysed by 4-hydroxy-tetrahydrodipicolinate reductase: dapB (B737_6225). Alternatively: 2,3,4,5-Tetrahydrodipicolinate + NADP+ + H2O <=> (2S,4S)-4-Hydroxy-2,3,4,5-tetrahydrodipicolinate + NADPH + H+ (R04199, EC 1.17.1.8). Catalysed by 4-hydroxy-tetrahydrodipicolinate reductase: dapB.
(5) 2,3,4,5-Tetrahydrodipicolinate => N-Succinyl-2-L-amino-6-oxoheptanedioate. Succinyl-CoA + 2,3,4,5-Tetrahydrodipicolinate + H2O <=> CoA + N-Succinyl-2-L-amino-6-oxoheptanedioate (R04365, EC 2.3.1.117). Catalysed by 2,3,4,5-tetrahydropyridine-2,6-dicarboxylate N-succinyltransferase: dapD (B737_1028).
(6) N-Succinyl-2-L-amino-6-oxoheptanedioate => N-Succinyl-LL-2,6-diaminoheptanedioate. N-Succinyl-LL-2,6-diaminoheptanedioate + 2-Oxoglutarate <=> N-Succinyl-2-L-amino-6-oxoheptanedioate + L-Glutamate (R04475, EC 2.6.1.17). Catalysed by acetylornithine/N-succinyldiaminopimelate aminotransferase: argD (B737_5957); N-succinyldiaminopimelate aminotransferase: B737_0420.
(7) N-Succinyl-LL-2,6-diaminoheptanedioate => LL-2,6-Diaminoheptanedioate. N-Succinyl-LL-2,6-diaminoheptanedioate + H2O <=> Succinate + LL-2,6-Diaminoheptanedioate (R02734, EC 3.5.1.18). Catalysed by succinyl-diaminopimelate desuccinylase: dapE (B737_1030).
(8) LL-2,6-Diaminoheptanedioate <=> meso-2,6-Diaminoheptanedioate (R02735, EC 5.1.1.7). Catalysed by diaminopimelate epimerase: dapF (B737_2359).
(9) meso-2,6-Diaminoheptanedioate => L-Lysine. meso-2,6-Diaminoheptanedioate <=> L-Lysine + CO2 (R00451, EC 4.1.1.20). Catalysed by diaminopimelate decarboxylase: lysA (B737_3588), lysA (B737_3975), lysA (B737_5164), lysA (B737_7679), lysA (B737_8843).

## Methionine biosynthesis, aspartate => homoserine => methionine (module M00017, complete in this genome)
(1) L-Aspartate => 4-Phospho-L-aspartate. Reaction R00480 (lysC), as in step 1 of module M00016.
(2) 4-Phospho-L-aspartate => L-Aspartate 4-semialdehyde. Reaction R02291 (asd), as in step 2 of module M00016.
(3) L-Aspartate 4-semialdehyde => L-Homoserine. L-Homoserine + NAD+ <=> L-Aspartate 4-semialdehyde + NADH + H+ (R01773, EC 1.1.1.3). Catalysed by homoserine dehydrogenase: thrA (B737_7678). Alternatively: L-Homoserine + NADP+ <=> L-Aspartate 4-semialdehyde + NADPH + H+ (R01775, EC 1.1.1.3). Catalysed by homoserine dehydrogenase: thrA.
(4) L-Homoserine => O-Succinyl-L-homoserine. Succinyl-CoA + L-Homoserine <=> CoA + O-Succinyl-L-homoserine (R01777, EC 2.3.1.46). Catalysed by homoserine O-acetyltransferase/O-succinyltransferase: metX (B737_7810).
(5) O-Succinyl-L-homoserine => L-Cystathionine. O-Succinyl-L-homoserine + L-Cysteine <=> L-Cystathionine + Succinate (R03260, EC 2.5.1.48). Catalysed by cystathionine gamma-synthase: metB (B737_0060), metB (B737_7983).
(6) From the product of step 3: L-Homoserine => O-Phospho-L-homoserine. ATP + L-Homoserine <=> ADP + O-Phospho-L-homoserine (R01771, EC 2.7.1.39). Catalysed by homoserine kinase: thrB (B737_7676).
(7) O-Phospho-L-homoserine => L-Cystathionine. Reaction R13363. No gene is listed for this step.
(8) L-Cystathionine => L-Homocysteine. L-Cystathionine + H2O <=> L-Homocysteine + Ammonia + Pyruvate (R01286, EC 4.4.1.13). Catalysed by cysteine-S-conjugate beta-lyase: B737_8167.
(9) L-Homocysteine => L-Methionine. 5-Methyltetrahydrofolate + L-Homocysteine <=> Tetrahydrofolate + L-Methionine (R00946, EC 2.1.1.13). Catalysed by 5-methyltetrahydrofolate--homocysteine methyltransferase: metH (B737_4860), metH (B737_5113).

## Histidine biosynthesis, PRPP => histidine (module M00026, complete in this genome)
(1) 5-Phospho-alpha-D-ribose 1-diphosphate => 1-(5-Phospho-D-ribosyl)-ATP. 1-(5-Phospho-D-ribosyl)-ATP + Diphosphate <=> ATP + 5-Phospho-alpha-D-ribose 1-diphosphate (R01071, EC 2.4.2.17). Catalysed by ATP phosphoribosyltransferase: hisG (B737_4855).
(2) 1-(5-Phospho-D-ribosyl)-ATP => Phosphoribosyl-AMP. 1-(5-Phospho-D-ribosyl)-ATP + H2O <=> Phosphoribosyl-AMP + Diphosphate (R04035, EC 3.6.1.31). Catalysed by phosphoribosyl-ATP pyrophosphohydrolase: hisE (B737_4856).
(3) Phosphoribosyl-AMP => 5-(5-Phospho-D-ribosylaminoformimino)-1-(5-phosphoribosyl)-imidazole-4-carboxamide. Phosphoribosyl-AMP + H2O <=> 5-(5-Phospho-D-ribosylaminoformimino)-1-(5-phosphoribosyl)-imidazole-4-carboxamide (R04037, EC 3.5.4.19). Catalysed by phosphoribosyl-AMP cyclohydrolase: hisI (B737_2259).
(4) 5-(5-Phospho-D-ribosylaminoformimino)-1-(5-phosphoribosyl)-imidazole-4-carboxamide <=> N-(5'-Phospho-D-1'-ribulosylformimino)-5-amino-1-(5''-phospho-D-ribosyl)-4-imidazolecarboxamide (R04640, EC 5.3.1.16). Catalysed by phosphoribosyl isomerase A: hisA (B737_2246).
(5) N-(5'-Phospho-D-1'-ribulosylformimino)-5-amino-1-(5''-phospho-D-ribosyl)-4-imidazolecarboxamide => D-erythro-1-(Imidazol-4-yl)glycerol 3-phosphate. N-(5'-Phospho-D-1'-ribulosylformimino)-5-amino-1-(5''-phospho-D-ribosyl)-4-imidazolecarboxamide + L-Glutamine <=> D-erythro-1-(Imidazol-4-yl)glycerol 3-phosphate + 1-(5'-Phosphoribosyl)-5-amino-4-imidazolecarboxamide + L-Glutamate (R04558, EC 4.3.2.10). Catalysed by imidazole glycerol-phosphate synthase subunit HisF: hisF (B737_2257); imidazole glycerol-phosphate synthase subunit HisH: hisH (B737_2244).
(6) D-erythro-1-(Imidazol-4-yl)glycerol 3-phosphate => 3-(Imidazol-4-yl)-2-oxopropyl phosphate. D-erythro-1-(Imidazol-4-yl)glycerol 3-phosphate <=> 3-(Imidazol-4-yl)-2-oxopropyl phosphate + H2O (R03457, EC 4.2.1.19). Catalysed by imidazoleglycerol-phosphate dehydratase: hisB (B737_2231).
(7) 3-(Imidazol-4-yl)-2-oxopropyl phosphate => L-Histidinol phosphate. L-Histidinol phosphate + 2-Oxoglutarate <=> 3-(Imidazol-4-yl)-2-oxopropyl phosphate + L-Glutamate (R03243, EC 2.6.1.9). Catalysed by histidinol-phosphate aminotransferase: hisC (B737_0268), hisC (B737_2229), hisC (B737_6943).
(8) L-Histidinol phosphate => L-Histidinol. L-Histidinol phosphate + H2O <=> L-Histidinol + Orthophosphate (R03013, EC 3.1.3.15). Catalysed by histidinol-phosphatase (PHP family): B737_4556; histidinol-phosphatase: suhB (B737_0976).
(9) L-Histidinol => L-Histidinal. L-Histidinol + NAD+ <=> L-Histidinal + NADH + H+ (R03012, EC 1.1.1.23). Catalysed by histidinol dehydrogenase: hisD (B737_2228).
(10) L-Histidinal => L-Histidine. L-Histidinal + H2O + NAD+ <=> L-Histidine + NADH + H+ (R01163, EC 1.1.1.23). Catalysed by histidinol dehydrogenase: hisD.

## Glycolysis, core module involving three-carbon compounds (module M00002, complete in this genome)
(1) Glycerone phosphate <=> D-Glyceraldehyde 3-phosphate. D-Glyceraldehyde 3-phosphate <=> Glycerone phosphate (R01015, EC 5.3.1.1). Catalysed by triosephosphate isomerase (TIM): tpiA (B737_2773).
(2) D-Glyceraldehyde 3-phosphate <=> 3-Phospho-D-glyceroyl phosphate. D-Glyceraldehyde 3-phosphate + Orthophosphate + NAD+ <=> 3-Phospho-D-glyceroyl phosphate + NADH + H+ (R01061, EC 1.2.1.12). Catalysed by glyceraldehyde 3-phosphate dehydrogenase (phosphorylating): gapA (B737_2771).
(3) 3-Phospho-D-glyceroyl phosphate <=> 3-Phospho-D-glycerate. ATP + 3-Phospho-D-glycerate <=> ADP + 3-Phospho-D-glyceroyl phosphate (R01512, EC 2.7.2.3). Catalysed by phosphoglycerate kinase: pgk (B737_2772).
(4) 3-Phospho-D-glycerate <=> 2-Phospho-D-glycerate. 2-Phospho-D-glycerate <=> 3-Phospho-D-glycerate (R01518, EC 5.4.2.11). Catalysed by 2,3-bisphosphoglycerate-dependent phosphoglycerate mutase: gpm (B737_0457).
(5) 2-Phospho-D-glycerate <=> Phosphoenolpyruvate. 2-Phospho-D-glycerate <=> Phosphoenolpyruvate + H2O (R00658, EC 4.2.1.11). Catalysed by enolase 1/2/3: eno (B737_8020), eno (B737_8074).
(6) Phosphoenolpyruvate => Pyruvate. ATP + Pyruvate <=> ADP + Phosphoenolpyruvate (R00200, EC 2.7.1.40). Catalysed by pyruvate kinase: pyk (B737_2443).

## Ornithine biosynthesis, glutamate => ornithine (module M00028, complete in this genome)
(1) L-Glutamate => N-Acetyl-L-glutamate. Acetyl-CoA + L-Glutamate <=> CoA + N-Acetyl-L-glutamate (R00259, EC 2.3.1.1). Catalysed by amino-acid N-acetyltransferase: argA (B737_6194); glutamate N-acetyltransferase / amino-acid N-acetyltransferase: argJ (B737_5959); N-acetylglutamate synthase: B737_1021.
(2) N-Acetyl-L-glutamate => N-Acetyl-L-glutamate 5-phosphate. ATP + N-Acetyl-L-glutamate <=> ADP + N-Acetyl-L-glutamate 5-phosphate (R02649, EC 2.7.2.8). Catalysed by acetylglutamate kinase: argB (B737_5958).
(3) N-Acetyl-L-glutamate 5-phosphate => N-Acetyl-L-glutamate 5-semialdehyde. N-Acetyl-L-glutamate 5-semialdehyde + Orthophosphate + NADP+ <=> N-Acetyl-L-glutamate 5-phosphate + NADPH + H+ (R03443, EC 1.2.1.38). Catalysed by N-acetyl-gamma-glutamyl-phosphate reductase: argC (B737_5960).
(4) N-Acetyl-L-glutamate 5-semialdehyde => N-Acetylornithine. N-Acetylornithine + 2-Oxoglutarate <=> N-Acetyl-L-glutamate 5-semialdehyde + L-Glutamate (R02283, EC 2.6.1.11). Catalysed by acetylornithine/N-succinyldiaminopimelate aminotransferase: argD.
(5) N-Acetylornithine => L-Ornithine. N-Acetylornithine + L-Glutamate <=> L-Ornithine + N-Acetyl-L-glutamate (R02282, EC 2.3.1.35). Catalysed by glutamate N-acetyltransferase / amino-acid N-acetyltransferase: argJ.

## Pentose phosphate pathway, non-oxidative phase, fructose-6P => ribose-5P (module M00007, complete in this genome)
(1) D-Fructose 6-phosphate + D-Glyceraldehyde 3-phosphate <=> D-Erythrose 4-phosphate + D-Xylulose 5-phosphate (R01067, EC 2.2.1.1). Catalysed by transketolase: B737_0650, B737_0651, B737_2238, B737_2239, tktA (B737_2782).
(2) D-Erythrose 4-phosphate + D-Fructose 6-phosphate <=> Sedoheptulose 7-phosphate + D-Glyceraldehyde 3-phosphate. Sedoheptulose 7-phosphate + D-Glyceraldehyde 3-phosphate <=> D-Erythrose 4-phosphate + D-Fructose 6-phosphate (R08575, EC 2.2.1.2). Catalysed by transaldolase: talA (B737_2781).
(3) Sedoheptulose 7-phosphate + D-Glyceraldehyde 3-phosphate <=> D-Ribose 5-phosphate + D-Xylulose 5-phosphate (R01641, EC 2.2.1.1). Catalysed by transketolase: B737_0650, B737_0651, B737_2238, B737_2239, tktA.
(4) D-Xylulose 5-phosphate <=> D-Ribulose 5-phosphate. D-Ribulose 5-phosphate <=> D-Xylulose 5-phosphate (R01529, EC 5.1.3.1). Catalysed by ribulose-phosphate 3-epimerase: rpe (B737_2744).
(5) D-Ribulose 5-phosphate <=> D-Ribose 5-phosphate. D-Ribose 5-phosphate <=> D-Ribulose 5-phosphate (R01056, EC 5.3.1.6). Catalysed by ribose 5-phosphate isomerase B: rpiB (B737_6709).

## Serine biosynthesis, glycerate-3P => serine (module M00020, complete in this genome)
(1) 3-Phospho-D-glycerate <=> 3-Phosphonooxypyruvate. 3-Phospho-D-glycerate + NAD+ <=> 3-Phosphonooxypyruvate + NADH + H+ (R01513, EC 1.1.1.95). Catalysed by D-3-phosphoglycerate dehydrogenase / 2-oxoglutarate reductase: serA (B737_1683).
(2) 3-Phosphonooxypyruvate <=> O-Phospho-L-serine. O-Phospho-L-serine + 2-Oxoglutarate <=> 3-Phosphonooxypyruvate + L-Glutamate (R04173, EC 2.6.1.52). Catalysed by phosphoserine aminotransferase: serC (B737_8333).
(3) O-Phospho-L-serine => L-Serine. O-Phospho-L-serine + H2O <=> L-Serine + Orthophosphate (R00582, EC 3.1.3.3). Catalysed by phosphoserine phosphatase: serB (B737_7611).

## Citrate cycle, first carbon oxidation, oxaloacetate => 2-oxoglutarate (module M00010, complete in this genome)
(1) Oxaloacetate + Acetyl-CoA => Citrate. Citrate + CoA <=> Acetyl-CoA + H2O + Oxaloacetate (R00351, EC 2.3.3.1). Catalysed by citrate synthase: gltA (B737_4794), gltA (B737_8298), gltA (B737_8323).
(2) Citrate => Isocitrate. Citrate <=> cis-Aconitate + H2O (R01325, EC 4.2.1.3). Catalysed by aconitate hydratase A / 2-methylisocitrate dehydratase: acnA (B737_4896). Then: Isocitrate <=> cis-Aconitate + H2O (R01900, EC 4.2.1.3). Catalysed by aconitate hydratase A / 2-methylisocitrate dehydratase: acnA. Alternatively: Citrate <=> Isocitrate (R01324, EC 4.2.1.3). Catalysed by aconitate hydratase A / 2-methylisocitrate dehydratase: acnA.
(3) Isocitrate => 2-Oxoglutarate. Isocitrate + NADP+ <=> Oxalosuccinate + NADPH + H+ (R01899, EC 1.1.1.42). Catalysed by isocitrate dehydrogenase: icd (B737_0832). Then: Oxalosuccinate <=> 2-Oxoglutarate + CO2 (R00268, EC 1.1.1.42). Catalysed by isocitrate dehydrogenase: icd. Alternatively: Isocitrate + NADP+ <=> 2-Oxoglutarate + CO2 + NADPH + H+ (R00267, EC 1.1.1.42). Catalysed by isocitrate dehydrogenase: icd.

## Proline biosynthesis, glutamate => proline (module M00015, complete in this genome)
(1) L-Glutamate => L-Glutamyl 5-phosphate. ATP + L-Glutamate <=> ADP + L-Glutamyl 5-phosphate (R00239, EC 2.7.2.11). Catalysed by glutamate 5-kinase: proB (B737_6604).
(2) L-Glutamyl 5-phosphate => L-Glutamate 5-semialdehyde. L-Glutamate 5-semialdehyde + Orthophosphate + NADP+ <=> L-Glutamyl 5-phosphate + NADPH + H+ (R03313, EC 1.2.1.41). Catalysed by glutamate-5-semialdehyde dehydrogenase: proA (B737_6966).
(3) L-Glutamate 5-semialdehyde => (S)-1-Pyrroline-5-carboxylate. L-Glutamate 5-semialdehyde <=> (S)-1-Pyrroline-5-carboxylate + H2O (R03314). Non-enzymatic.
(4) (S)-1-Pyrroline-5-carboxylate => L-Proline. L-Proline + NADP+ <=> (S)-1-Pyrroline-5-carboxylate + NADPH + H+ (R01251, EC 1.5.1.2). Catalysed by pyrroline-5-carboxylate reductase: proC (B737_0466).

## Arginine biosynthesis, ornithine => arginine (module M00844, complete in this genome)
(1) Carbamoyl phosphate + L-Ornithine => L-Citrulline. Carbamoyl phosphate + L-Ornithine <=> Orthophosphate + L-Citrulline (R01398, EC 2.1.3.3). Catalysed by ornithine carbamoyltransferase: argF (B737_5956).
(2) L-Citrulline + L-Aspartate => N-(L-Arginino)succinate. ATP + L-Citrulline + L-Aspartate <=> AMP + Diphosphate + N-(L-Arginino)succinate (R01954, EC 6.3.4.5). Catalysed by argininosuccinate synthase: argG (B737_4363).
(3) N-(L-Arginino)succinate => L-Arginine + Fumarate. N-(L-Arginino)succinate <=> Fumarate + L-Arginine (R01086, EC 4.3.2.1). Catalysed by argininosuccinate lyase: argH (B737_4702), argH (B737_5952).

## Shikimate pathway, phosphoenolpyruvate + erythrose-4P => chorismate (module M00022, partly present)
(1) Phosphoenolpyruvate + D-Erythrose 4-phosphate => 2-Dehydro-3-deoxy-D-arabino-heptonate 7-phosphate. Phosphoenolpyruvate + D-Erythrose 4-phosphate + H2O <=> 2-Dehydro-3-deoxy-D-arabino-heptonate 7-phosphate + Orthophosphate (R01826, EC 2.5.1.54). Catalysed by 3-deoxy-7-phosphoheptulonate synthase: aroF (B737_2286), aroF (B737_2433).
(2) 2-Dehydro-3-deoxy-D-arabino-heptonate 7-phosphate => 3-Dehydroquinate. 2-Dehydro-3-deoxy-D-arabino-heptonate 7-phosphate <=> 3-Dehydroquinate + Orthophosphate (R03083, EC 4.2.3.4). Catalysed by 3-dehydroquinate synthase: B737_2708.
(3) 3-Dehydroquinate => 3-Dehydroshikimate. 3-Dehydroquinate <=> 3-Dehydroshikimate + H2O (R03084, EC 4.2.1.10). Catalysed by 3-dehydroquinate dehydratase II: B737_2709.
(4) 3-Dehydroshikimate => Shikimate. Reaction R02413. No gene is listed for this step.
(5) Shikimate => Shikimate 3-phosphate. ATP + Shikimate <=> ADP + Shikimate 3-phosphate (R02412, EC 2.7.1.71). Catalysed by shikimate kinase: aroK (B737_2707).
(6) Shikimate 3-phosphate => 5-O-(1-Carboxyvinyl)-3-phosphoshikimate. Phosphoenolpyruvate + Shikimate 3-phosphate <=> Orthophosphate + 5-O-(1-Carboxyvinyl)-3-phosphoshikimate (R03460, EC 2.5.1.19). Catalysed by 3-phosphoshikimate 1-carboxyvinyltransferase: aroA (B737_7654).
(7) 5-O-(1-Carboxyvinyl)-3-phosphoshikimate => Chorismate. 5-O-(1-Carboxyvinyl)-3-phosphoshikimate <=> Chorismate + Orthophosphate (R01714, EC 4.2.3.5). Catalysed by chorismate synthase: aroC (B737_2706).

## Tryptophan biosynthesis, chorismate => tryptophan (module M00023, partly present)
(1) Chorismate => Anthranilate. Chorismate + Ammonia <=> Anthranilate + Pyruvate + H2O (R00985, EC 4.1.3.27). Catalysed by anthranilate synthase component I: trpE (B737_2266). Alternatively: Chorismate + L-Glutamine <=> Anthranilate + Pyruvate + L-Glutamate (R00986, EC 4.1.3.27). Catalysed by anthranilate synthase component I: trpE.
(2) Anthranilate => N-(5-Phospho-D-ribosyl)anthranilate. N-(5-Phospho-D-ribosyl)anthranilate + Diphosphate <=> Anthranilate + 5-Phospho-alpha-D-ribose 1-diphosphate (R01073, EC 2.4.2.18). Catalysed by anthranilate phosphoribosyltransferase: trpD (B737_2175).
(3) N-(5-Phospho-D-ribosyl)anthranilate <=> 1-(2-Carboxyphenylamino)-1-deoxy-D-ribulose 5-phosphate (R03509, EC 5.3.1.24). Catalysed by phosphoribosyl isomerase A: hisA.
(4) 1-(2-Carboxyphenylamino)-1-deoxy-D-ribulose 5-phosphate => Indoleglycerol phosphate. 1-(2-Carboxyphenylamino)-1-deoxy-D-ribulose 5-phosphate <=> Indoleglycerol phosphate + CO2 + H2O (R03508, EC 4.1.1.48). Catalysed by indole-3-glycerol phosphate synthase: trpC (B737_2268).
(5) Indoleglycerol phosphate => L-Tryptophan. L-Serine + Indoleglycerol phosphate <=> L-Tryptophan + D-Glyceraldehyde 3-phosphate + H2O (R02722, EC 4.2.1.20). Catalysed by tryptophan synthase alpha chain: trpA (B737_2270); tryptophan synthase beta chain: trpB (B737_2269); tryptophan synthase beta chain: trpB (B737_6894).

## Phenylalanine biosynthesis, chorismate => phenylpyruvate => phenylalanine (module M00024, partly present)
(1) Chorismate <=> Prephenate (R01715, EC 5.4.99.5). Catalysed by chorismate mutase: B737_0795, B737_1165.
(2) Prephenate => Phenylpyruvate. Prephenate <=> Phenylpyruvate + H2O + CO2 (R01373, EC 4.2.1.51). Catalysed by prephenate dehydratase: pheA (B737_0178).
(3) Phenylpyruvate => L-Phenylalanine. L-Phenylalanine + 2-Oxoglutarate <=> Phenylpyruvate + L-Glutamate (R00694, EC 2.6.1.9). Catalysed by histidinol-phosphate aminotransferase: hisC.

## Tyrosine biosynthesis, chorismate => HPP => tyrosine (module M00025, partly present)
(1) Chorismate => Prephenate. Reaction R01715 (B737_0795, B737_1165), as in step 1 of module M00024.
(2) Prephenate => 3-(4-Hydroxyphenyl)pyruvate. Prephenate + NAD+ <=> 3-(4-Hydroxyphenyl)pyruvate + CO2 + NADH + H+ (R01728, EC 1.3.1.12). Catalysed by prephenate dehydrogenase: B737_0306.
(3) 3-(4-Hydroxyphenyl)pyruvate => L-Tyrosine. L-Tyrosine + 2-Oxoglutarate <=> 3-(4-Hydroxyphenyl)pyruvate + L-Glutamate (R00734, EC 2.6.1.9). Catalysed by histidinol-phosphate aminotransferase: hisC.

## Isoleucine biosynthesis, pyruvate => 2-oxobutanoate (module M00535, partly present)
(1) Pyruvate => (R)-2-Methylmalate. Reaction R07399. No gene is listed for this step.
(2) (R)-2-Methylmalate => 2-Methylmaleate. (R)-2-Methylmalate <=> 2-Methylmaleate + H2O (R03896, EC 4.2.1.35). Catalysed by 3-isopropylmalate/(R)-2-methylmalate dehydratase large subunit: leuC (B737_1711); 3-isopropylmalate/(R)-2-methylmalate dehydratase small subunit: leuD (B737_1712).
(3) 2-Methylmaleate => D-erythro-3-Methylmalate. 2-Methylmaleate + H2O <=> D-erythro-3-Methylmalate (R03898, EC 4.2.1.35). Catalysed by 3-isopropylmalate/(R)-2-methylmalate dehydratase large subunit: leuC; 3-isopropylmalate/(R)-2-methylmalate dehydratase small subunit: leuD.
(4) D-erythro-3-Methylmalate => 2-Oxobutanoate. 2-Oxobutanoate + CO2 + NADH + H+ <=> D-erythro-3-Methylmalate + NAD+ (R00994, EC 1.1.1.85). Catalysed by 3-isopropylmalate dehydrogenase: leuB (B737_1685).

## Formaldehyde assimilation, ribulose monophosphate pathway (module M00345, partly present)
(1) D-Ribulose 5-phosphate + Formaldehyde <=> D-arabino-Hex-3-ulose 6-phosphate. Reaction R05338. No gene is listed for this step.
(2) D-arabino-Hex-3-ulose 6-phosphate <=> D-Fructose 6-phosphate. Reaction R05339. No gene is listed for this step.
(3) D-Fructose 6-phosphate <=> D-Fructose 1,6-bisphosphate. ATP + D-Fructose 6-phosphate <=> ADP + D-Fructose 1,6-bisphosphate (R00756, EC 2.7.1.11). Catalysed by ATP-dependent phosphofructokinase / diphosphate-dependent phosphofructokinase: pfk (B737_2434).
(4) D-Fructose 1,6-bisphosphate <=> D-Glyceraldehyde 3-phosphate. D-Fructose 1,6-bisphosphate <=> Glycerone phosphate + D-Glyceraldehyde 3-phosphate (R01068, EC 4.1.2.13). Catalysed by fructose-bisphosphate aldolase, class II: fbaA (B737_3877), fbaA (B737_8974).

## Further reactions
L-Threonine => 2-Oxobutanoate. L-Threonine <=> 2-Oxobutanoate + Ammonia (R00996, EC 4.3.1.19). Catalysed by threonine dehydratase: ilvA (B737_1624), ilvA (B737_3283), ilvA (B737_5790), ilvA (B737_7980), ilvA (B737_8451).
L-Methionine => S-Adenosyl-L-methionine. Orthophosphate + Diphosphate + S-Adenosyl-L-methionine <=> ATP + L-Methionine + H2O (R00177, EC 2.5.1.6). Catalysed by S-adenosylmethionine synthetase: metK (B737_2731).
L-Arginine => L-Ornithine + Urea. L-Arginine + H2O <=> L-Ornithine + Urea (R00551, EC 3.5.3.1). Catalysed by arginase: rocF (B737_1750).
O-Phospho-L-homoserine => L-Threonine. O-Phospho-L-homoserine + H2O <=> L-Threonine + Orthophosphate (R01466, EC 4.2.3.1). Catalysed by threonine synthase: thrC (B737_2008), thrC (B737_4548), thrC (B737_6588), thrC (B737_7677).
L-Arogenate => L-Phenylalanine. L-Arogenate <=> L-Phenylalanine + H2O + CO2 (R00691, EC 4.2.1.51). Catalysed by prephenate dehydratase: pheA.
O-Acetyl-L-serine + Hydrogen sulfide => L-Cysteine. O-Acetyl-L-serine + Hydrogen sulfide <=> L-Cysteine + Acetate (R00897, EC 2.5.1.47). Catalysed by cysteine synthase: cysK (B737_0506).
L-Serine + L-Homocysteine => L-Cystathionine. L-Serine + L-Homocysteine <=> L-Cystathionine + H2O (R01290, EC 4.2.1.22). Catalysed by cystathionine beta-synthase: B737_7986.
D-Ribose 5-phosphate => 5-Phospho-alpha-D-ribose 1-diphosphate. ATP + D-Ribose 5-phosphate <=> AMP + 5-Phospho-alpha-D-ribose 1-diphosphate (R01049, EC 2.7.6.1). Catalysed by ribose-phosphate pyrophosphokinase: prsA (B737_0081), prsA (B737_8109).
L-Aspartate 4-semialdehyde => L-2,4-Diaminobutanoate. L-Glutamate + L-Aspartate 4-semialdehyde <=> 2-Oxoglutarate + L-2,4-Diaminobutanoate (R06977, EC 2.6.1.76). Catalysed by diaminobutyrate-2-oxoglutarate transaminase: ectB (B737_8466).
Pyruvate => Oxaloacetate. ATP + Pyruvate + HCO3- <=> ADP + Orthophosphate + Oxaloacetate (R00344, EC 6.4.1.1). Catalysed by pyruvate carboxylase: pyc (B737_1749).
3-Methyl-2-oxobutanoic acid => alpha-Isopropylmalate. alpha-Isopropylmalate + CoA <=> Acetyl-CoA + 3-Methyl-2-oxobutanoic acid + H2O (R01213, EC 2.3.3.13). Catalysed by 2-isopropylmalate synthase: leuA (B737_1686), leuA (B737_8752).
alpha-Isopropylmalate => (2R,3S)-3-Isopropylmalate. (2R,3S)-3-Isopropylmalate <=> alpha-Isopropylmalate (R10170, EC 4.2.1.33). Catalysed by 3-isopropylmalate/(R)-2-methylmalate dehydratase large subunit: leuC; 3-isopropylmalate/(R)-2-methylmalate dehydratase small subunit: leuD.
(2R,3S)-3-Isopropylmalate => 4-Methyl-2-oxopentanoate. (2R,3S)-3-Isopropylmalate + NAD+ <=> 4-Methyl-2-oxopentanoate + CO2 + NADH + H+ (R10052, EC 1.1.1.85). Catalysed by 3-isopropylmalate dehydrogenase: leuB.
L-Aspartate => L-Asparagine. ATP + L-Aspartate + L-Glutamine + H2O <=> AMP + Diphosphate + L-Asparagine + L-Glutamate (R00578, EC 6.3.5.4). Catalysed by asparagine synthase (glutamine-hydrolysing): asnB (B737_0550), asnB (B737_1878), asnB (B737_2171), asnB (B737_6817).
L-Glutamate => L-Glutamine. ATP + L-Glutamate + Ammonia <=> ADP + Orthophosphate + L-Glutamine (R00253, EC 6.3.1.2). Catalysed by glutamine synthetase: glnA2 (B737_1214), glnA (B737_1223), glnA41 (B737_1795), glnA31 (B737_2275), glnA32 (B737_2561), glnA42 (B737_2668).
L-Glutamine => L-Glutamate. 2 L-Glutamate + NADP+ <=> L-Glutamine + 2-Oxoglutarate + NADPH + H+ (R00114, EC 1.4.1.13). Catalysed by glutamate synthase (NADPH) large chain: gltB (B737_2281), gltB (B737_6928); glutamate synthase (NADPH) small chain: gltD (B737_2282), gltD (B737_6929).
L-Threonine <=> Glycine. L-Threonine <=> Glycine + Acetaldehyde (R00751, EC 4.1.2.48). Catalysed by threonine aldolase: ltaA (B737_4700), ltaA (B737_8939).
Glycine <=> L-Serine. 5,10-Methylenetetrahydrofolate + Glycine + H2O <=> Tetrahydrofolate + L-Serine (R00945, EC 2.1.2.1). Catalysed by glycine hydroxymethyltransferase: glyA (B737_1804), glyA (B737_7442), glyA (B737_8627).
L-Serine => Pyruvate. L-Serine <=> Pyruvate + Ammonia (R00220, EC 4.3.1.17, 4.3.1.19). Catalysed by L-serine dehydratase: sdaA (B737_1806); threonine dehydratase: ilvA.
(S)-1-Pyrroline-5-carboxylate => L-Proline. L-Proline + NAD+ <=> (S)-1-Pyrroline-5-carboxylate + NADH + H+ (R01248, EC 1.5.1.2). Catalysed by pyrroline-5-carboxylate reductase: proC.
O-Phospho-L-serine => L-Cysteine. O-Phospho-L-serine + Hydrogen sulfide <=> L-Cysteine + Orthophosphate (R07274, EC 2.5.1.47). Catalysed by cysteine synthase: cysK.
L-Histidinol => L-Histidine. L-Histidinol + 2 NAD+ + H2O <=> L-Histidine + 2 NADH + 2 H+ (R01158, EC 1.1.1.23). Catalysed by histidinol dehydrogenase: hisD.
L-Leucine <=> 4-Methyl-2-oxopentanoate. L-Leucine + 2-Oxoglutarate <=> 4-Methyl-2-oxopentanoate + L-Glutamate (R01090, EC 2.6.1.42). Catalysed by branched-chain amino acid aminotransferase: ilvE.

## Modules complete in this genome
Valine/isoleucine biosynthesis, pyruvate => valine / 2-oxobutanoate => isoleucine (M00019)
Serine biosynthesis, glycerate-3P => serine (M00020)
Histidine biosynthesis, PRPP => histidine (M00026)
Ornithine biosynthesis, glutamate => ornithine (M00028)
Ectoine biosynthesis, aspartate => ectoine (M00033)
Citrate cycle, first carbon oxidation, oxaloacetate => 2-oxoglutarate (M00010)
Glycolysis, core module involving three-carbon compounds (M00002)
PRPP biosynthesis, ribose-5P => PRPP (M00005)
Pentose phosphate pathway, non-oxidative phase, fructose-6P => ribose-5P (M00007)
Proline biosynthesis, glutamate => proline (M00015)
Lysine biosynthesis, succinyl-DAP pathway, aspartate => lysine (M00016)
Methionine biosynthesis, aspartate => homoserine => methionine (M00017)
Threonine biosynthesis, aspartate => homoserine => threonine (M00018)
Isoleucine biosynthesis, threonine => 2-oxobutanoate => isoleucine (M00570)
Leucine biosynthesis, 2-oxoisovalerate => 2-oxoisocaproate (M00432)
Arginine biosynthesis, ornithine => arginine (M00844)
